Alanine and aspartate metabolism in Pseudomonas mendocina NBRC 14162
Subsystem of AGORA2 Pseudomonas mendocina NBRC 14162, a genome-scale metabolic model of Pseudomonas mendocina NBRC 14162, version 2.01. It holds 10 reactions and 19 genes.
Reactions are grouped by the subsystem they have in other AGORA2 strains.

- L-alanine + H2O + NAD+ ⇌ H+ + NADH + Ammonium + Pyruvate in the cytoplasm. Alanine dehydrogenase (EC 1.4.1.1), encoded by PME1_RS03510.
- 2-methyl-3-oxopropanoate + L-alanine ⇌ (S)-3-aminoisobutyric acid + Pyruvate in the cytoplasm. ala-L[c]:3-oxopropanoate aminotransferase (EC 2.6.1.18), encoded by PME1_RS02985 or PME1_RS11235.
- L-alanine ⇌ D-alanine in the cytoplasm. Alanine Racemase (EC 5.1.1.1), encoded by PME1_RS04590 or PME1_RS02470.
- 2 D-alanine + ATP → ADP + D-Alanyl-D-alanine + H+ + phosphate in the cytoplasm. D-alanine--D-alanine ligase (EC 6.3.2.4), no gene assigned.
- D-alanine + FAD + H2O → FADH2 + Ammonium + Pyruvate in the cytoplasm. D-Amino acid dehydrogenase (EC 1.4.99.1), encoded by PME1_RS00185 or PME1_RS02460.
- L-aspartate + ATP + L-citrulline → AMP + N(omega)-(L-Arginino)succinate + H+ + Diphosphate in the cytoplasm. Argininosuccinate Synthase (EC 6.3.4.5), encoded by PME1_RS08140.
- N(omega)-(L-Arginino)succinate ⇌ L-arginine + Fumarate in the cytoplasm. Argininosuccinate Lyase (EC 4.3.2.1), encoded by PME1_RS02645.
- L-aspartate + ATP + L-glutamine + H2O → AMP + L-asparagine + L-glutamate + H+ + Diphosphate in the cytoplasm. Asparagine Synthase (Glutamine-Hydrolysing) (EC 6.3.5.4), encoded by PME1_RS21545.
- 2-Oxoglutarate + L-aspartate ⇌ L-glutamate + Oxaloacetate in the cytoplasm. Aspartate Transaminase (EC 2.6.1.1), encoded by PME1_RS01265 or PME1_RS05010 or PME1_RS08665 or PME1_RS12720 or PME1_RS11110 or PME1_RS16665 or PME1_RS20460 or PME1_RS16450.
- L-aspartate → Fumarate + Ammonium in the cytoplasm. L-aspartase (EC 4.3.1.1), encoded by PME1_RS01590.